Valine, leucine and isoleucine biosynthesis - Sphingopyxis sp. YF1
KEGG pathway spyf00290
Organism: Sphingopyxis sp. YF1 (Prokaryotes > Bacteria > Alphaproteobacteria > Sphingopyxis)
Derived from the reference map by orthology, which does not show that the pathway is active here.
Class: Metabolism > Amino acid metabolism

Valine/isoleucine biosynthesis, pyruvate => valine / 2-oxobutanoate => isoleucine (module M00019, complete in this genome):
1. Pyruvate => (S)-2-Acetolactate. (S)-2-Acetolactate + CO2 <=> 2 Pyruvate (R00226, EC 2.2.1.6). Catalysed by acetolactate synthase I/II/III large subunit: ilvB (EAO27_10365), EAO27_10925, EAO27_12000; acetolactate synthase I/III small subunit: ilvN (EAO27_10370).
2. (S)-2-Acetolactate <=> 3-Hydroxy-3-methyl-2-oxobutanoic acid (R05071, EC 1.1.1.86). Catalysed by ketol-acid reductoisomerase: ilvC (EAO27_10375).
3. 3-Hydroxy-3-methyl-2-oxobutanoic acid <=> (R)-2,3-Dihydroxy-3-methylbutanoate. (R)-2,3-Dihydroxy-3-methylbutanoate + NADP+ <=> 3-Hydroxy-3-methyl-2-oxobutanoic acid + NADPH + H+ (R04440, EC 1.1.1.86). Catalysed by ketol-acid reductoisomerase: ilvC.
Alternative to steps 2-3: (S)-2-Acetolactate => (R)-2,3-Dihydroxy-3-methylbutanoate. (R)-2,3-Dihydroxy-3-methylbutanoate + NADP+ <=> (S)-2-Acetolactate + NADPH + H+ (R04439, EC 1.1.1.86). Catalysed by ketol-acid reductoisomerase: ilvC.
4. (R)-2,3-Dihydroxy-3-methylbutanoate => 3-Methyl-2-oxobutanoic acid. (R)-2,3-Dihydroxy-3-methylbutanoate <=> 3-Methyl-2-oxobutanoic acid + H2O (R04441, EC 4.2.1.9). Catalysed by dihydroxy-acid dehydratase: EAO27_10410.
5. 3-Methyl-2-oxobutanoic acid => L-Valine. L-Valine + 2-Oxoglutarate <=> 3-Methyl-2-oxobutanoic acid + L-Glutamate (R01214, EC 2.6.1.42). Catalysed by branched-chain amino acid aminotransferase: EAO27_14300.
6. New starting compound: 2-Oxobutanoate => (S)-2-Aceto-2-hydroxybutanoate. Pyruvate + 2-Oxobutanoate <=> (S)-2-Aceto-2-hydroxybutanoate + CO2 (R08648, EC 2.2.1.6). Catalysed by acetolactate synthase I/II/III large subunit: ilvB, EAO27_10925, EAO27_12000; acetolactate synthase I/III small subunit: ilvN.
7. (S)-2-Aceto-2-hydroxybutanoate <=> (R)-3-Hydroxy-3-methyl-2-oxopentanoate (R05069, EC 1.1.1.86). Catalysed by ketol-acid reductoisomerase: ilvC.
8. (R)-3-Hydroxy-3-methyl-2-oxopentanoate <=> (R)-2,3-Dihydroxy-3-methylpentanoate. (R)-2,3-Dihydroxy-3-methylpentanoate + NADP+ <=> (R)-3-Hydroxy-3-methyl-2-oxopentanoate + NADPH + H+ (R05068, EC 1.1.1.86). Catalysed by ketol-acid reductoisomerase: ilvC.
9. (R)-2,3-Dihydroxy-3-methylpentanoate => (S)-3-Methyl-2-oxopentanoic acid. (R)-2,3-Dihydroxy-3-methylpentanoate <=> (S)-3-Methyl-2-oxopentanoic acid + H2O (R05070, EC 4.2.1.9). Catalysed by dihydroxy-acid dehydratase: EAO27_10410.
10. (S)-3-Methyl-2-oxopentanoic acid => L-Isoleucine. L-Isoleucine + 2-Oxoglutarate <=> (S)-3-Methyl-2-oxopentanoic acid + L-Glutamate (R02199, EC 2.6.1.42). Catalysed by branched-chain amino acid aminotransferase: EAO27_14300.

Leucine biosynthesis, 2-oxoisovalerate => 2-oxoisocaproate (module M00432, complete in this genome):
1. 3-Methyl-2-oxobutanoic acid + Acetyl-CoA => alpha-Isopropylmalate. alpha-Isopropylmalate + CoA <=> Acetyl-CoA + 3-Methyl-2-oxobutanoic acid + H2O (R01213, EC 2.3.3.13). Catalysed by 2-isopropylmalate synthase: leuA (EAO27_11070).
2. alpha-Isopropylmalate <=> (2R,3S)-3-Isopropylmalate. alpha-Isopropylmalate <=> 2-Isopropylmaleate + H2O (R03968, EC 4.2.1.33). Catalysed by 3-isopropylmalate/(R)-2-methylmalate dehydratase large subunit: leuC (EAO27_02105), leuC (EAO27_09175); 3-isopropylmalate/(R)-2-methylmalate dehydratase small subunit: leuD (EAO27_02100), leuD (EAO27_09170). Then: (2R,3S)-3-Isopropylmalate <=> 2-Isopropylmaleate + H2O (R04001, EC 4.2.1.33). Catalysed by 3-isopropylmalate/(R)-2-methylmalate dehydratase large subunit: leuC; 3-isopropylmalate/(R)-2-methylmalate dehydratase small subunit: leuD.
3. (2R,3S)-3-Isopropylmalate => 4-Methyl-2-oxopentanoate. (2R,3S)-3-Isopropylmalate + NAD+ <=> (2S)-2-Isopropyl-3-oxosuccinate + NADH + H+ (R04426, EC 1.1.1.85). Catalysed by 3-isopropylmalate dehydrogenase: leuB (EAO27_08780). Then: 4-Methyl-2-oxopentanoate + CO2 <=> (2S)-2-Isopropyl-3-oxosuccinate (R01652). Non-enzymatic.

Isoleucine biosynthesis, pyruvate => 2-oxobutanoate (module M00535, partly present):
1. Pyruvate => (R)-2-Methylmalate. Reaction R07399. No gene is listed for this step.
2. (R)-2-Methylmalate => 2-Methylmaleate. (R)-2-Methylmalate <=> 2-Methylmaleate + H2O (R03896, EC 4.2.1.35). Catalysed by 3-isopropylmalate/(R)-2-methylmalate dehydratase large subunit: leuC; 3-isopropylmalate/(R)-2-methylmalate dehydratase small subunit: leuD.
3. 2-Methylmaleate => D-erythro-3-Methylmalate. 2-Methylmaleate + H2O <=> D-erythro-3-Methylmalate (R03898, EC 4.2.1.35). Catalysed by 3-isopropylmalate/(R)-2-methylmalate dehydratase large subunit: leuC; 3-isopropylmalate/(R)-2-methylmalate dehydratase small subunit: leuD.
4. D-erythro-3-Methylmalate => 2-Oxobutanoate. 2-Oxobutanoate + CO2 + NADH + H+ <=> D-erythro-3-Methylmalate + NAD+ (R00994, EC 1.1.1.85). Catalysed by 3-isopropylmalate dehydrogenase: leuB.

Further reactions:
L-Threonine => 2-Oxobutanoate. L-Threonine <=> 2-Oxobutanoate + Ammonia (R00996, EC 4.3.1.19). Catalysed by threonine dehydratase: EAO27_05640, EAO27_13730.
3-Methyl-2-oxobutanoic acid => L-Valine. L-Valine + H2O + NAD+ <=> 3-Methyl-2-oxobutanoic acid + Ammonia + NADH + H+ (R01434, EC 1.4.1.9). Catalysed by leucine dehydrogenase: EAO27_04650, EAO27_05525.
(S)-3-Methyl-2-oxopentanoic acid => L-Isoleucine. L-Isoleucine + NAD+ + H2O <=> (S)-3-Methyl-2-oxopentanoic acid + Ammonia + NADH + H+ (R02196, EC 1.4.1.9). Catalysed by leucine dehydrogenase: EAO27_04650, EAO27_05525.
L-Leucine <=> 4-Methyl-2-oxopentanoate. L-Leucine + H2O + NAD+ <=> 4-Methyl-2-oxopentanoate + Ammonia + NADH + H+ (R01088, EC 1.4.1.9). Catalysed by leucine dehydrogenase: EAO27_04650, EAO27_05525.
L-Leucine <=> 4-Methyl-2-oxopentanoate. L-Leucine + 2-Oxoglutarate <=> 4-Methyl-2-oxopentanoate + L-Glutamate (R01090, EC 2.6.1.42). Catalysed by branched-chain amino acid aminotransferase: EAO27_14300.

Modules complete in this genome:
Valine/isoleucine biosynthesis, pyruvate => valine / 2-oxobutanoate => isoleucine (M00019)
Isoleucine biosynthesis, threonine => 2-oxobutanoate => isoleucine (M00570)
Leucine biosynthesis, 2-oxoisovalerate => 2-oxoisocaproate (M00432)
